A KEGG organism pathway
Organism: Australozyma saopauloensis (Eukaryotes > Fungi > Ascomycetes > Pichiomycetes) (part 6 of 7)
Projected from a reference pathway through KEGG orthologs, so not all of it need apply to this organism.

## Further reactions
  UMP <=> Uridine. dGTP + Uridine <=> dGDP + UMP (R01880). Catalysed by uridine kinase: PUMCH_000060, URK1.
  UMP <=> Uridine. dTTP + Uridine <=> dTDP + UMP (R02097). Catalysed by uridine kinase: PUMCH_000060, URK1.
  UMP <=> Uridine. dCTP + Uridine <=> dCDP + UMP (R02327). Catalysed by uridine kinase: PUMCH_000060, URK1.
  UMP <=> Uridine. dUTP + Uridine <=> dUDP + UMP (R02332). Catalysed by uridine kinase: PUMCH_000060, URK1.
  Riboflavin <=> FMN. FMN + H2O <=> Riboflavin + Orthophosphate (R00548, EC 3.1.3.2). Catalysed by acid phosphatase: PUMCH_004013, PUMCH_004494.
  Thiamin diphosphate <=> Thiamin triphosphate. Thiamin diphosphate + ADP <=> Thiamin triphosphate + AMP (R11319, EC 2.7.4.3). Catalysed by adenylate kinase: ADK1.
  1-Phosphatidyl-D-myo-inositol <=> Inositol 1-phosphate. 1-Phosphatidyl-D-myo-inositol + H2O <=> Inositol 1-phosphate + 1,2-Diacyl-sn-glycerol (R03332, EC 3.1.4.11, 4.6.1.13). Catalysed by 1-phosphatidylinositol phosphodiesterase: PLC2 (88171259); phosphatidylinositol phospholipase C, delta: PLC1.
  myo-Inositol + CDP-diacylglycerol <=> 1-Phosphatidyl-D-myo-inositol. CDP-diacylglycerol + myo-Inositol <=> CMP + 1-Phosphatidyl-D-myo-inositol (R01802, EC 2.7.8.11). Catalysed by CDP-diacylglycerol--inositol 3-phosphatidyltransferase: PUMCH_004632 (88175692).
  1-Phosphatidyl-D-myo-inositol <=> 1-Phosphatidyl-1D-myo-inositol 3-phosphate. ATP + 1-Phosphatidyl-D-myo-inositol <=> ADP + 1-Phosphatidyl-1D-myo-inositol 3-phosphate (R03362, EC 2.7.1.137). Catalysed by phosphatidylinositol 3-kinase: VPS34 (88172470).
  1-Phosphatidyl-D-myo-inositol <=> 1-Phosphatidyl-1D-myo-inositol 3-phosphate. 1-Phosphatidyl-1D-myo-inositol 3-phosphate + H2O <=> 1-Phosphatidyl-D-myo-inositol + Orthophosphate (R03363, EC 3.1.3.67). Catalysed by phosphatidylinositol-3,4,5-trisphosphate 3-phosphatase and dual-specificity protein phosphatase PTEN: TEP1 (88174829).
  1-Phosphatidyl-D-myo-inositol <=> 1-Phosphatidyl-1D-myo-inositol 4-phosphate. 1-Phosphatidyl-1D-myo-inositol 4-phosphate + H2O <=> 1-Phosphatidyl-D-myo-inositol + Orthophosphate (R11680, EC 3.1.3.-). Catalysed by phosphatidylinositol 4-phosphatase: SAC1 (88171808).
  1-Phosphatidyl-1D-myo-inositol 4-phosphate <=> 1-Phosphatidyl-D-myo-inositol 4,5-bisphosphate. 1-Phosphatidyl-D-myo-inositol 4,5-bisphosphate + H2O <=> 1-Phosphatidyl-1D-myo-inositol 4-phosphate + Orthophosphate (R04404, EC 3.1.3.36). Catalysed by synaptojanin: INP51 (88172522), PUMCH_003609 (88174672).
  (GlcN)1 (Ino(acyl)-P)1 (Man)3 (EtN)1 (P)1 <=> (GlcN)1 (Ino(acyl)-P)1 (Man)4 (EtN)1 (P)1. Dolichyl phosphate D-mannose + G00149 <=> Dolichyl phosphate + G00140 (R07129, EC 2.4.1.-). Catalysed by GPI mannosyltransferase 4: SMP3 (88172618).
  (GlcN)1 (Ino(acyl)-P)1 (Man)4 (EtN)1 (P)1 <=> (GlcN)1 (Ino(acyl)-P)1 (Man)4 (EtN)2 (P)2. Phosphatidylethanolamine + G00140 <=> 1,2-Diacyl-sn-glycerol + G00141 (R05923, EC 2.7.-.-). Catalysed by GPI ethanolamine phosphate transferase 2/3 subunit F: PUMCH_001290; GPI ethanolamine phosphate transferase 3 subunit O: GPI13.
  (GlcN)1 (Ino(acyl)-P)1 (Man)4 (EtN)2 (P)2 <=> (GlcN)1 (Ino(acyl)-P)1 (Man)4 (EtN)3 (P)3. Phosphatidylethanolamine + G00141 <=> 1,2-Diacyl-sn-glycerol + G00151 (R05924, EC 2.7.-.-). Catalysed by GPI ethanolamine phosphate transferase 2/3 subunit F: PUMCH_001290; ethanolamine phosphate transferase 2 subunit G: GPI7.
  Menaquinone <=> Menaquinol. Menaquinone + H+ + NADH <=> Menaquinol + NAD+ (R02964, EC 1.6.5.2). Catalysed by NAD(P)H dehydrogenase (quinone): PST3 (88176142), PUMCH_005084 (88176143).
  2-Polyprenyl-6-methoxyphenol <=> 2-Polyprenyl-6-methoxy-1,4-benzoquinone. 2-Polyprenyl-6-methoxyphenol + Oxygen <=> 2-Polyprenyl-6-methoxy-1,4-benzoquinone + H2O (R08773, EC 1.14.13.-). Catalysed by 4-hydroxy-3-polyprenylbenzoate 5-hydroxylase / 2-methoxy-6-polyprenylphenol 4-hydroxylase: COQ6.
  2-Polyprenyl-6-methoxy-1,4-benzoquinone <=> 2-Polyprenyl-3-methyl-6-methoxy-1,4-benzoquinone. 2-Polyprenyl-6-methoxy-1,4-benzoquinone + S-Adenosyl-L-methionine <=> 2-Polyprenyl-3-methyl-6-methoxy-1,4-benzoquinone + S-Adenosyl-L-homocysteine (R08774). Catalysed by 2-methoxy-6-polyprenyl-1,4-benzoquinol methylase: COQ5.
  L-Homocysteine <=> L-Methionine. S-Methyl-L-methionine + L-Homocysteine <=> 2 L-Methionine (R11063, EC 2.1.1.10). Catalysed by homocysteine S-methyltransferase: SAM4 (88173373).
  Sucrose <=> D-Glucose + D-Fructose. Sucrose + H2O <=> D-Fructose + D-Glucose (R00801, EC 3.2.1.10, 3.2.1.20). Catalysed by oligo-1,6-glucosidase: PUMCH_002369; alpha-glucosidase: MAL2 (88175853).
  alpha,alpha-Trehalose <=> D-Glucose. alpha,alpha-Trehalose + H2O <=> 2 D-Glucose (R00010, EC 3.2.1.28). Catalysed by alpha,alpha-trehalase: NTH1 (88172994); alpha,alpha-trehalase: ATC1 (88172270), PUMCH_003233 (88174297).
  UDP-glucose <=> alpha,alpha'-Trehalose 6-phosphate. UDP-glucose + alpha-D-Glucose 6-phosphate <=> UDP + alpha,alpha'-Trehalose 6-phosphate (R02737, EC 2.4.1.15). Catalysed by trehalose 6-phosphate synthase/phosphatase: TPS2 (88174383).
  alpha,alpha'-Trehalose 6-phosphate <=> alpha,alpha-Trehalose. alpha,alpha'-Trehalose 6-phosphate + H2O <=> alpha,alpha-Trehalose + Orthophosphate (R02778, EC 3.1.3.12). Catalysed by trehalose 6-phosphate synthase/phosphatase: TPS2.
  Cellobiose <=> D-Glucose. Cellobiose + H2O <=> 2 D-Glucose (R00306, EC 3.2.1.21). Catalysed by beta-glucosidase: BGL22.
  Cellodextrin <=> Cellobiose. Cellodextrin + (n-2) H2O <=> (n-2) D-Glucose + Cellobiose (R02887, EC 3.2.1.21). Catalysed by beta-glucosidase: BGL22.
  UDP-glucose <=> 1,3-beta-D-Glucan. UDP-glucose + 1,3-beta-D-Glucan <=> UDP + 1,3-beta-D-Glucan (R03118, EC 2.4.1.34). Catalysed by 1,3-beta-glucan synthase: GSC1 (88171513), PUMCH_003852 (88174915).
  1,3-beta-D-Glucan <=> D-Glucose. 1,3-beta-D-Glucan + H2O <=> D-Glucose + 1,3-beta-D-Glucan (R00308, EC 3.2.1.58). Catalysed by glucan 1,3-beta-glucosidase: XOG1 (88172212), EXG2 (88173128), PUMCH_003231 (88174295).
  beta-D-Glucoside <=> D-Glucose. beta-D-Glucoside + H2O <=> D-Glucose + ROH (R03527, EC 3.2.1.21). Catalysed by beta-glucosidase: BGL22.
  D-Glucuronolactone <=> D-Glucarate. D-Glucuronolactone + NAD+ + 2 H2O <=> D-Glucarate + NADH + H+ (R02957, EC 1.2.1.3). Catalysed by aldehyde dehydrogenase (NAD+): PUMCH_000497, ALD5, PUMCH_005058.
  O-Succinyl-L-homoserine <=> 2-Oxobutanoate. O-Succinyl-L-homoserine + H2O <=> 2-Oxobutanoate + Succinate + Ammonia (R00999, EC 2.5.1.48). Catalysed by cystathionine gamma-synthase: STR2.
  O-Succinyl-L-homoserine <=> L-Homocysteine. O-Succinyl-L-homoserine + Hydrogen sulfide <=> L-Homocysteine + Succinate (R01288, EC 2.5.1.48). Catalysed by cystathionine gamma-synthase: STR2.
  Indole-3-acetaldehyde <=> Indole-3-acetate. Indole-3-acetaldehyde + NAD+ + H2O <=> Indole-3-acetate + NADH + H+ (R02678, EC 1.2.1.3). Catalysed by aldehyde dehydrogenase (NAD+): PUMCH_000497, ALD5, PUMCH_005058.
  (Indol-3-yl)acetamide <=> Indole-3-acetate. (Indol-3-yl)acetamide + H2O <=> Indole-3-acetate + Ammonia (R03096, EC 3.5.1.4). Catalysed by amidase: PUMCH_000955.
  L-Formylkynurenine <=> Formylanthranilate. L-Formylkynurenine + H2O <=> Formylanthranilate + L-Alanine (R03936, EC 3.7.1.3). Catalysed by kynureninase: PUMCH_001158.
  Formylanthranilate <=> Anthranilate. Formylanthranilate + H2O <=> Formate + Anthranilate (R00988, EC 3.5.1.9). Catalysed by kynurenine formamidase: PUMCH_000490.
  Anthranilate <=> L-Kynurenine. L-Kynurenine + H2O <=> Anthranilate + L-Alanine (R00987, EC 3.7.1.3). Catalysed by kynureninase: PUMCH_001158.
  L-Kynurenine <=> 4-(2-Aminophenyl)-2,4-dioxobutanoate. L-Kynurenine + 2-Oxoglutarate <=> 4-(2-Aminophenyl)-2,4-dioxobutanoate + L-Glutamate (R01956, EC 2.6.1.7). Catalysed by kynurenine aminotransferase: PUMCH_004711 (88175771).
  3-Hydroxyanthranilate <=> Cinnavalininate. 2 3-Hydroxyanthranilate + 4 Oxygen <=> Cinnavalininate + 2 Superoxide + 2 Hydrogen peroxide + 2 H+ (R02670, EC 1.11.1.6). Catalysed by catalase: CAT1.
  Nicotinate D-ribonucleotide <=> Nicotinate. Nicotinate D-ribonucleotide + Diphosphate + ADP + Orthophosphate <=> Nicotinate + 5-Phospho-alpha-D-ribose 1-diphosphate + ATP + H2O + H+ (R01724, EC 6.3.4.21). Catalysed by nicotinate phosphoribosyltransferase: NPT1 (88175897).
  Nicotinate <=> Nicotinamide. Nicotinamide + H2O <=> Nicotinate + Ammonia (R01268, EC 3.5.1.19). Catalysed by nicotinamidase: PNC1 (88171485).
  Nicotinate D-ribonucleotide <=> Deamino-NAD+. Deamino-NAD+ + H2O <=> AMP + Nicotinate D-ribonucleotide (R03004, EC 3.6.1.22). Catalysed by NAD+ diphosphatase: PUMCH_003199 (88174263).
  Nicotinate D-ribonucleotide <=> Nicotinate D-ribonucleoside. Nicotinate D-ribonucleotide + H2O <=> Nicotinate D-ribonucleoside + Orthophosphate (R03346, EC 3.1.3.5, 3.1.3.-). Catalysed by 5'/3'-nucleotidase: PHO100; IMP and pyridine-specific 5'-nucleotidase: ISN1; pyrimidine and pyridine-specific 5'-nucleotidase: PUMCH_004746 (88175806).
  Nicotinate D-ribonucleoside <=> Nicotinate. Nicotinate D-ribonucleoside + Orthophosphate <=> Nicotinate + alpha-D-Ribose 1-phosphate + H+ (R02295, EC 2.4.2.1). Catalysed by purine-nucleoside phosphorylase: PNP1.
  Nicotinate D-ribonucleoside <=> Nicotinate. Nicotinate D-ribonucleoside + H2O <=> Nicotinate + D-Ribose (R10046, EC 3.2.2.3). Catalysed by uridine nucleosidase: PUMCH_002470.
  Nicotinate D-ribonucleotide <=> Nicotinate D-ribonucleoside. Nicotinate D-ribonucleotide + ADP <=> Nicotinate D-ribonucleoside + ATP (R03347, EC 2.7.1.173). Catalysed by nicotinamide/nicotinate riboside kinase: PUMCH_002112 (88173177).
  NAD+ <=> NADP+. ATP + NAD+ <=> ADP + NADP+ (R00104, EC 2.7.1.23). Catalysed by NAD+ kinase: PUMCH_000406 (88171475).
  NAD+ <=> Nicotinamide. NAD+ + Histone N6-acetyl-L-lysine + H2O <=> Nicotinamide + Histone-L-lysine + O-Acetyl-ADP-ribose + H+ (R10633, EC 2.3.1.286). Catalysed by NAD-dependent protein deacetylase SIR2: HST1 (88172185), HST2 (88175074), HST3 (88175963); NAD-dependent protein deacetylase sirtuin 5: PUMCH_000992 (88172060).
  NAD+ <=> Nicotinamide. NAD+ + Protein N6-acetyl-L-lysine + H2O <=> Nicotinamide + Protein lysine + O-Acetyl-ADP-ribose + H+ (R10634, EC 2.3.1.286). Catalysed by NAD-dependent protein deacetylase SIR2: HST1, HST2, HST3; NAD-dependent protein deacetylase sirtuin 5: PUMCH_000992.
  dGDP <=> dGTP. dGTP + Pyruvate <=> dGDP + Phosphoenolpyruvate (R01858, EC 2.7.1.40). Catalysed by pyruvate kinase: CDC19.
  dGDP <=> dGMP. ATP + dGMP <=> ADP + dGDP (R02090, EC 2.7.4.8). Catalysed by guanylate kinase: GUK1.
  dCDP <=> dCMP. ATP + dCMP <=> ADP + dCDP (R01665, EC 2.7.4.14). Catalysed by UMP-CMP kinase: URA6.
  Formate <=> CO2. Formate + NAD+ <=> H+ + CO2 + NADH (R00519, EC 1.17.1.9). Catalysed by formate dehydrogenase: FDH1 (88174348).
  4-Guanidinobutanamide <=> 4-Guanidinobutanoate. 4-Guanidinobutanamide + H2O <=> 4-Guanidinobutanoate + Ammonia (R03180, EC 3.5.1.4). Catalysed by amidase: PUMCH_000955.
  D-Arginine <=> 5-Guanidino-2-oxopentanoate. D-Arginine + H2O + Oxygen <=> 5-Guanidino-2-oxopentanoate + Ammonia + Hydrogen peroxide (R02923, EC 1.4.3.3). Catalysed by D-amino-acid oxidase: DAO2, DAO1.
  Pyridoxal phosphate <=> Pyridoxamine phosphate. Pyridoxamine phosphate + H2O + Oxygen <=> Pyridoxal phosphate + Ammonia + Hydrogen peroxide (R00277, EC 1.4.3.5). Catalysed by pyridoxamine 5'-phosphate oxidase: PUMCH_001211, PDX3.
  Pyridoxamine phosphate <=> Pyridoxamine. ATP + Pyridoxamine <=> ADP + Pyridoxamine phosphate (R02493, EC 2.7.1.35). Catalysed by pyridoxine kinase: BUD16, PUMCH_004455.
  D-Gluconic acid <=> 6-Phospho-D-gluconate. ATP + D-Gluconic acid <=> ADP + 6-Phospho-D-gluconate (R01737, EC 2.7.1.12). Catalysed by gluconokinase: PUMCH_004399 (88175459).
  O-Phospho-L-serine <=> L-Cysteine. O-Phospho-L-serine + Hydrogen sulfide <=> L-Cysteine + Orthophosphate (R07274, EC 2.5.1.47). Catalysed by cysteine synthase: PUMCH_000928, PUMCH_004270.
  Thiamine <=> 5-(2-Hydroxyethyl)-4-methylthiazole + 4-Amino-5-hydroxymethyl-2-methylpyrimidine. Thiamine + H2O <=> 4-Amino-5-hydroxymethyl-2-methylpyrimidine + 5-(2-Hydroxyethyl)-4-methylthiazole + H+ (R02133, EC 3.5.99.2). Catalysed by hydroxymethylpyrimidine/phosphomethylpyrimidine kinase / thiaminase: THI20.
  4-Amino-5-aminomethyl-2-methylpyrimidine <=> 4-Amino-5-hydroxymethyl-2-methylpyrimidine. 4-Amino-5-aminomethyl-2-methylpyrimidine + H2O <=> 4-Amino-5-hydroxymethyl-2-methylpyrimidine + Ammonia (R09993, EC 3.5.99.2). Catalysed by hydroxymethylpyrimidine/phosphomethylpyrimidine kinase / thiaminase: THI20.
  Androstenedione <=> 5alpha-Androstane-3,17-dione. 5alpha-Androstane-3,17-dione + NADP+ <=> Androstenedione + NADPH + H+ (R10242, EC 1.3.1.22). Catalysed by 3-oxo-5-alpha-steroid 4-dehydrogenase 3 / polyprenol reductase: DFG10.
  Estrone <=> Estradiol-17beta. Estradiol-17beta + NAD+ <=> Estrone + NADH + H+ (R02352, EC 1.1.1.62). Catalysed by 17beta-estradiol 17-dehydrogenase / very-long-chain 3-oxoacyl-CoA reductase: PUMCH_002610 (88173674).
  Estriol <=> 16alpha-Hydroxyestrone. Estriol + NAD+ <=> 16alpha-Hydroxyestrone + NADH + H+ (R04681, EC 1.1.1.62). Catalysed by 17beta-estradiol 17-dehydrogenase / very-long-chain 3-oxoacyl-CoA reductase: PUMCH_002610.
  Estriol <=> 16alpha-Hydroxyestrone. Estriol + NADP+ <=> 16alpha-Hydroxyestrone + NADPH + H+ (R04682, EC 1.1.1.62). Catalysed by 17beta-estradiol 17-dehydrogenase / very-long-chain 3-oxoacyl-CoA reductase: PUMCH_002610.
  Estrone <=> Estradiol-17beta. Estradiol-17beta + NADP+ <=> Estrone + NADPH + H+ (R02353, EC 1.1.1.62). Catalysed by 17beta-estradiol 17-dehydrogenase / very-long-chain 3-oxoacyl-CoA reductase: PUMCH_002610.
  dTTP <=> dTMP. dTTP + H2O <=> dTMP + Diphosphate (R11323, EC 3.6.1.-). Catalysed by nucleoside triphosphate pyrophosphatase: PUMCH_003549.
  Thymidine <=> dTMP. dTMP + H2O <=> Thymidine + Orthophosphate (R01569, EC 3.1.3.5, 3.1.3.89). Catalysed by 5'/3'-nucleotidase: PHO100; 5'-deoxynucleotidase: PUMCH_001857.
  Biotin <=> Biotinyl-5'-AMP. ATP + Biotin <=> Diphosphate + Biotinyl-5'-AMP (R01074, EC 6.3.4.10, 6.3.4.11, 6.3.4.15, 6.3.4.9). Catalysed by biotin---protein ligase: PUMCH_001639 (88172704).
  Biotinyl-5'-AMP <=> Holo-[carboxylase]. Biotinyl-5'-AMP + Apo-[carboxylase] <=> AMP + Holo-[carboxylase] (R05145, EC 6.3.4.10, 6.3.4.11, 6.3.4.15, 6.3.4.9). Catalysed by biotin---protein ligase: PUMCH_001639.
  (S)-Ureidoglycolate <=> Urea. (S)-Ureidoglycolate <=> Glyoxylate + Urea (R00776, EC 4.3.2.3). Catalysed by ureidoglycolate lyase: PUMCH_001635 (88172700).
  Urea <=> Urea-1-carboxylate. ATP + Urea + HCO3- <=> ADP + Orthophosphate + Urea-1-carboxylate (R00774, EC 6.3.4.6). Catalysed by urea carboxylase / allophanate hydrolase: DUR1,2 (88173788).
  Urea-1-carboxylate <=> CO2. Urea-1-carboxylate + H2O <=> 2 CO2 + 2 Ammonia (R00005, EC 3.5.1.54). Catalysed by urea carboxylase / allophanate hydrolase: DUR1,2.
  HCO3- <=> CO2. HCO3- + H+ <=> CO2 + H2O (R10092, EC 4.2.1.1). Catalysed by carbonic anhydrase: NCE103 (88172915).
  Starch <=> alpha-D-Glucose. Starch + H2O <=> D-Glucose + Starch (R01790, EC 3.2.1.3). Catalysed by glucoamylase: SGA1.
  Maltose <=> D-Glucose. Maltose + H2O <=> 2 D-Glucose (R00028, EC 3.2.1.20). Catalysed by alpha-glucosidase: MAL2.
  4a-Hydroxytetrahydrobiopterin <=> Dihydrobiopterin. 4a-Hydroxytetrahydrobiopterin <=> Dihydrobiopterin + H2O (R04734, EC 4.2.1.96). Catalysed by 4a-hydroxytetrahydrobiopterin dehydratase: PHHB (88171686).
  Tetrahydrobiopterin <=> 7,8-Dihydrobiopterin. Tetrahydrobiopterin + NADP+ <=> 7,8-Dihydrobiopterin + NADPH + H+ (R11765, EC 1.5.1.3). Catalysed by dihydrofolate reductase: DFR1.
  Naringenin <=> Naringenin 7-O-beta-D-glucoside. Naringenin 7-O-beta-D-glucoside + H2O <=> Naringenin + beta-D-Glucose (R13081, EC 3.2.1.21). Catalysed by beta-glucosidase: BGL22.
  Tyramine <=> 4-Hydroxyphenylacetaldehyde. Tyramine + H2O + Oxygen <=> 4-Hydroxyphenylacetaldehyde + Ammonia + Hydrogen peroxide (R02382, EC 1.4.3.21). Catalysed by primary-amine oxidase: AMO2, AMO1.
  Very-long-chain acyl-CoA <=> Very-long-chain trans-2,3-dehydroacyl-CoA. Very-long-chain acyl-CoA + NADP+ <=> Very-long-chain trans-2,3-dehydroacyl-CoA + NADPH + H+ (R10828, EC 1.3.1.93). Catalysed by very-long-chain enoyl-CoA reductase: PUMCH_004216 (88175277).
  1,3-Diaminopropane <=> 3-Aminopropanal. 1,3-Diaminopropane + Oxygen + H2O <=> 3-Aminopropanal + Ammonia + Hydrogen peroxide (R03139, EC 1.4.3.21). Catalysed by primary-amine oxidase: AMO2, AMO1.
  (S)-4-Hydroxymandelonitrile <=> Dhurrin. Dhurrin + H2O <=> (S)-4-Hydroxymandelonitrile + beta-D-Glucose (R10035, EC 3.2.1.21). Catalysed by beta-glucosidase: BGL22.
  Sphinganine <=> Sphinganine 1-phosphate. ATP + Sphinganine <=> ADP + Sphinganine 1-phosphate (R02976, EC 2.7.1.91). Catalysed by sphingosine kinase: LCB4.
  Sphinganine 1-phosphate <=> Ethanolamine phosphate. Sphinganine 1-phosphate <=> Ethanolamine phosphate + Hexadecanal (R02464, EC 4.1.2.27). Catalysed by sphinganine-1-phosphate aldolase: PUMCH_004850.
  Sphinganine <=> Dihydroceramide. Dihydroceramide + H2O <=> Fatty acid + Sphinganine (R06518, EC 3.5.1.23). Catalysed by dihydroceramidase: YDC1 (88174186).
  Dihydroceramide <=> Phytoceramide. Dihydroceramide + 2 Ferrocytochrome b5 + Oxygen + 2 H+ <=> Phytoceramide + 2 Ferricytochrome b5 + H2O (R06526, EC 1.14.18.5). Catalysed by sphinganine C4-monooxygenase: SUR2 (88171289).
  Sphinganine <=> Sphinganine 1-phosphate. Sphinganine 1-phosphate + H2O <=> Sphinganine + Orthophosphate (R06520, EC 3.1.3.4, 3.1.3.-). Catalysed by dihydrosphingosine 1-phosphate phosphatase: PUMCH_002226 (88173291).
  Sphinganine <=> Phytosphingosine. Sphinganine + 2 Ferrocytochrome b5 + Oxygen + 2 H+ <=> Phytosphingosine + 2 Ferricytochrome b5 + H2O (R06525, EC 1.14.18.5). Catalysed by sphinganine C4-monooxygenase: SUR2.
  Phytosphingosine <=> Phytoceramide. C26-CoA + Phytosphingosine <=> CoA + Phytoceramide (R06527, EC 2.3.1.297). Catalysed by very-long-chain ceramide synthase: LAG1, LAC1.
  N-Acylsphingosine <=> Sphingomyelin. Sphingomyelin + H2O <=> N-Acylsphingosine + Choline phosphate (R02541, EC 3.1.4.12). Catalysed by sphingomyelin phosphodiesterase 2: ISC1 (88174642).
  S-(Hydroxymethyl)glutathione <=> S-Formylglutathione. S-(Hydroxymethyl)glutathione + NAD+ <=> S-Formylglutathione + NADH + H+ (R06983, EC 1.1.1.284). Catalysed by S-(hydroxymethyl)glutathione dehydrogenase / alcohol dehydrogenase: FDH3.
  S-Formylglutathione <=> Formate. S-Formylglutathione + H2O <=> Formate + Glutathione (R00527, EC 3.1.2.12). Catalysed by S-formylglutathione hydrolase: PUMCH_005025 (88176085).
  Dopamine <=> 3,4-Dihydroxyphenylacetaldehyde. Dopamine + H2O + Oxygen <=> 3,4-Dihydroxyphenylacetaldehyde + Ammonia + Hydrogen peroxide (R04300, EC 1.4.3.21). Catalysed by primary-amine oxidase: AMO2, AMO1.
  5-Oxoproline <=> L-Glutamate. ATP + 5-Oxoproline + 2 H2O <=> ADP + Orthophosphate + L-Glutamate (R00251, EC 3.5.2.9). Catalysed by 5-oxoprolinase (ATP-hydrolysing): HYU1 (88172697).
  Propanoate <=> Propanoyl-CoA. ATP + Propanoate + CoA <=> AMP + Diphosphate + Propanoyl-CoA (R00925, EC 6.2.1.1). Catalysed by acetyl-CoA synthetase: ACS2, ACS1.
  D-Tagatose 6-phosphate <=> D-Tagatose 1,6-bisphosphate. D-Tagatose 6-phosphate + ATP <=> D-Tagatose 1,6-bisphosphate + ADP (R03236, EC 2.7.1.11). Catalysed by 6-phosphofructokinase 1: PFK2, PFK1.
  D-Tagatose 6-phosphate <=> D-Tagatose 1,6-bisphosphate. CTP + D-Tagatose 6-phosphate <=> CDP + D-Tagatose 1,6-bisphosphate (R03237, EC 2.7.1.11). Catalysed by 6-phosphofructokinase 1: PFK2, PFK1.
  D-Tagatose 6-phosphate <=> D-Tagatose 1,6-bisphosphate. UTP + D-Tagatose 6-phosphate <=> UDP + D-Tagatose 1,6-bisphosphate (R03238, EC 2.7.1.11). Catalysed by 6-phosphofructokinase 1: PFK2, PFK1.
  D-Tagatose 6-phosphate <=> D-Tagatose 1,6-bisphosphate. ITP + D-Tagatose 6-phosphate <=> IDP + D-Tagatose 1,6-bisphosphate (R03239, EC 2.7.1.11). Catalysed by 6-phosphofructokinase 1: PFK2, PFK1.
  D-myo-Inositol 1,4,5-trisphosphate <=> 1D-myo-Inositol 1,4,5,6-tetrakisphosphate. ATP + D-myo-Inositol 1,4,5-trisphosphate <=> ADP + 1D-myo-Inositol 1,4,5,6-tetrakisphosphate (R05800, EC 2.7.1.151). Catalysed by inositol-polyphosphate multikinase: IPK2.
  1D-myo-Inositol 1,4,5,6-tetrakisphosphate <=> 1D-myo-Inositol 1,3,4,5,6-pentakisphosphate. ATP + 1D-myo-Inositol 1,4,5,6-tetrakisphosphate <=> ADP + 1D-myo-Inositol 1,3,4,5,6-pentakisphosphate (R05801, EC 2.7.1.151). Catalysed by inositol-polyphosphate multikinase: IPK2.
  Glycerone <=> Glycerol. Glycerol + NADP+ <=> Glycerone + NADPH + H+ (R01039, EC 1.1.1.156). Catalysed by glycerol 2-dehydrogenase (NADP+): PUMCH_001742 (88172807).
  4-Aminobutyraldehyde <=> 4-Aminobutanoate. 4-Aminobutyraldehyde + NADP+ + H2O <=> 4-Aminobutanoate + NADPH + H+ (R01986, EC 1.2.1.3). Catalysed by aldehyde dehydrogenase (NAD+): PUMCH_000497, ALD5, PUMCH_005058.
  4-Aminobutyraldehyde <=> 4-Aminobutanoate. 4-Aminobutyraldehyde + NAD+ + H2O <=> 4-Aminobutanoate + NADH + H+ (R02549, EC 1.2.1.3). Catalysed by aldehyde dehydrogenase (NAD+): PUMCH_000497, ALD5, PUMCH_005058.
  N-Methylputrescine <=> 1-Methylpyrrolinium. N-Methylputrescine + Oxygen + H+ <=> 1-Methylpyrrolinium + Hydrogen peroxide + Ammonia (R04027, EC 1.4.3.21). Catalysed by primary-amine oxidase: AMO2, AMO1.
  Spermidine <=> Spermine. S-Adenosylmethioninamine + Spermidine <=> 5'-Methylthioadenosine + Spermine (R02869, EC 2.5.1.22). Catalysed by spermine synthase: PUMCH_004064 (88175126).
  Spermidine <=> Putrescine. Spermidine + Oxygen + H2O <=> Putrescine + 3-Aminopropanal + Hydrogen peroxide (R09077, EC 1.5.3.17). Catalysed by polyamine oxidase: CBP1, PUMCH_003136.
  5-Hydroxy-L-tryptophan <=> 5-Hydroxy-N-formylkynurenine. 5-Hydroxy-L-tryptophan + Oxygen <=> 5-Hydroxy-N-formylkynurenine (R02702, EC 1.13.11.52). Catalysed by indoleamine 2,3-dioxygenase: PUMCH_002330.
  5-Hydroxy-N-formylkynurenine <=> 5-Hydroxykynurenine. 5-Hydroxy-N-formylkynurenine + H2O <=> 5-Hydroxykynurenine + Formate (R04911, EC 3.5.1.9). Catalysed by kynurenine formamidase: PUMCH_000490.
  3,4-Dihydroxymandelaldehyde <=> 3,4-Dihydroxyphenylethyleneglycol. 3,4-Dihydroxyphenylethyleneglycol + NAD+ <=> 3,4-Dihydroxymandelaldehyde + NADH + H+ (R04880, EC 1.1.1.1). Catalysed by S-(hydroxymethyl)glutathione dehydrogenase / alcohol dehydrogenase: FDH3; alcohol dehydrogenase, propanol-preferring: ADH2, PUMCH_002395, ADH1, PUMCH_003865, PUMCH_004406.
  Creatinine <=> N-Methylhydantoin. Creatinine + H2O <=> N-Methylhydantoin + Ammonia (R02922, EC 3.5.4.21). Catalysed by cytosine/creatinine deaminase: FCA1.
  L-Glutamate 5-semialdehyde <=> L-Glutamate. L-Glutamate 5-semialdehyde + NAD+ + H2O <=> L-Glutamate + NADH + H+ (R00245, EC 1.2.1.88). Catalysed by 1-pyrroline-5-carboxylate dehydrogenase: PUT2.
  3'-Phosphoadenylyl sulfate <=> Adenylyl sulfate. 3'-Phosphoadenylyl sulfate + H2O <=> Adenylyl sulfate + Orthophosphate (R00508, EC 3.1.3.7). Catalysed by 3'(2'), 5'-bisphosphate nucleotidase: PUMCH_004028 (88175091).
  1-Alkyl-2-acylglycerol <=> 1-Alkyl-2-acylglycerophosphoethanolamine. CDP-ethanolamine + 1-Alkyl-2-acylglycerol <=> CMP + 1-Alkyl-2-acylglycerophosphoethanolamine (R06364, EC 2.7.8.1). Catalysed by ethanolaminephosphotransferase: PUMCH_003698.
  sn-Glycerol 3-phosphate <=> Glycerol. sn-Glycerol 3-phosphate + H2O <=> Glycerol + Orthophosphate (R00841, EC 3.1.3.21). Catalysed by glycerol-1-phosphatase: RHR2 (88172775).
  sn-Glycerol 3-phosphate <=> Glycerone phosphate. sn-Glycerol 3-phosphate + NAD+ <=> Glycerone phosphate + NADH + H+ (R00842, EC 1.1.1.8). Catalysed by glycerol-3-phosphate dehydrogenase (NAD+): GPD1 (88172230), GPD2 (88173831).
  sn-Glycerol 3-phosphate <=> Glycerol. ATP + Glycerol <=> ADP + sn-Glycerol 3-phosphate (R00847, EC 2.7.1.30). Catalysed by glycerol kinase: GUT1 (88172777).
  sn-Glycerol 3-phosphate <=> Glycerone phosphate. sn-Glycerol 3-phosphate + FAD <=> Glycerone phosphate + FADH2 (R00848, EC 1.1.5.3). Catalysed by glycerol-3-phosphate dehydrogenase: GUT2 (88174785).
  1-Acyl-sn-glycerol 3-phosphate <=> Acylglycerone phosphate. 1-Acyl-sn-glycerol 3-phosphate + NADP+ <=> Acylglycerone phosphate + NADPH + H+ (R02756, EC 1.1.1.101). Catalysed by 1-acylglycerone phosphate reductase: PUMCH_000510 (88171579), AYR1 (88173704).
  O-Alkylglycerone phosphate <=> 1-Alkyl-sn-glycero-3-phosphate. 1-Alkyl-sn-glycero-3-phosphate + NADP+ <=> O-Alkylglycerone phosphate + NADPH + H+ (R04360, EC 1.1.1.101). Catalysed by 1-acylglycerone phosphate reductase: PUMCH_000510, AYR1.
  2-Acetyl-1-alkyl-sn-glycero-3-phosphocholine <=> 1-Organyl-2-lyso-sn-glycero-3-phosphocholine. Acetyl-CoA + 1-Organyl-2-lyso-sn-glycero-3-phosphocholine <=> CoA + 2-Acetyl-1-alkyl-sn-glycero-3-phosphocholine (R03437, EC 2.3.1.67). Catalysed by lysophospholipid acyltransferase: LPT1.
  1-Organyl-2-lyso-sn-glycero-3-phosphocholine <=> 1-Radyl-2-acyl-sn-glycero-3-phosphocholine. 1-Radyl-2-acyl-sn-glycero-3-phosphocholine + H2O <=> 1-Organyl-2-lyso-sn-glycero-3-phosphocholine + Carboxylate (R07387, EC 3.1.1.4). Catalysed by TAG lipase / steryl ester hydrolase / phospholipase A2 / LPA acyltransferase: PUMCH_000716.
  2-Acetyl-1-alkyl-sn-glycero-3-phosphocholine <=> 1-Organyl-2-lyso-sn-glycero-3-phosphocholine. 2-Acetyl-1-alkyl-sn-glycero-3-phosphocholine + H2O <=> 1-Organyl-2-lyso-sn-glycero-3-phosphocholine + Acetate (R04452, EC 3.1.1.47). Catalysed by platelet-activating factor acetylhydrolase IB subunit alpha: PUMCH_003910 (88174973).
  1,2-Diacyl-sn-glycerol <=> Triacylglycerol. Phospholipid + 1,2-Diacyl-sn-glycerol <=> Lysophospholipid + Triacylglycerol (R05333, EC 2.3.1.158). Catalysed by phospholipid:diacylglycerol acyltransferase: LRO1 (88173956).
  1,2-Diacyl-sn-glycerol <=> Phosphatidate. CTP + 1,2-Diacyl-sn-glycerol <=> CDP + Phosphatidate (R09944, EC 2.7.1.174). Catalysed by diacylglycerol kinase (CTP): PUMCH_001874 (88172939).
  cis-4-Hydroxy-D-proline <=> 1-Pyrroline-4-hydroxy-2-carboxylate. cis-4-Hydroxy-D-proline + Oxygen <=> 1-Pyrroline-4-hydroxy-2-carboxylate + Hydrogen peroxide (R04221, EC 1.4.3.3). Catalysed by D-amino-acid oxidase: DAO2, DAO1.
  3-(Methylthio)propanoate <=> 1,2-Dihydroxy-5-(methylthio)pent-1-en-3-one. 1,2-Dihydroxy-5-(methylthio)pent-1-en-3-one + Oxygen <=> 3-(Methylthio)propanoate + Formate + CO (R07363, EC 1.13.11.53). Catalysed by 1,2-dihydroxy-3-keto-5-methylthiopentene dioxygenase: PUMCH_003130.
  Phytic acid <=> 1-Diphosinositol pentakisphosphate. ATP + Phytic acid <=> ADP + 1-Diphosinositol pentakisphosphate (R05799, EC 2.7.4.24). Catalysed by inositol-hexakisphosphate/diphosphoinositol-pentakisphosphate 1-kinase: AFL1 (88174273).
  1-Diphosinositol pentakisphosphate <=> 1D-myo-Inositol 1,5-bis(diphosphate) 2,3,4,6-tetrakisphosphate. ATP + 1-Diphosinositol pentakisphosphate <=> ADP + 1D-myo-Inositol 1,5-bis(diphosphate) 2,3,4,6-tetrakisphosphate (R10548, EC 2.7.4.21). Catalysed by inositol-hexakisphosphate 5-kinase: KCS1 (88175406).
  Phytic acid <=> 5-PP-InsP5. ATP + Phytic acid <=> ADP + 5-PP-InsP5 (R09087, EC 2.7.4.21). Catalysed by inositol-hexakisphosphate 5-kinase: KCS1.
  5-PP-InsP5 <=> 1D-myo-Inositol 1,5-bis(diphosphate) 2,3,4,6-tetrakisphosphate. ATP + 5-PP-InsP5 <=> ADP + 1D-myo-Inositol 1,5-bis(diphosphate) 2,3,4,6-tetrakisphosphate (R08964, EC 2.7.4.24). Catalysed by inositol-hexakisphosphate/diphosphoinositol-pentakisphosphate 1-kinase: AFL1.
  Phosphatidylethanolamine <=> Phosphatidate. Phosphatidylethanolamine + H2O <=> Ethanolamine + Phosphatidate (R02051, EC 3.1.4.4). Catalysed by phospholipase D1/2: PLD1.
  CDP-diacylglycerol <=> Phosphatidylglycerophosphate. CDP-diacylglycerol + sn-Glycerol 3-phosphate <=> CMP + Phosphatidylglycerophosphate (R01801, EC 2.7.8.5). Catalysed by CDP-diacylglycerol---glycerol-3-phosphate 3-phosphatidyltransferase: PEL1 (88172149).
  Phosphatidylglycerophosphate <=> Phosphatidylglycerol. Phosphatidylglycerophosphate + H2O <=> Phosphatidylglycerol + Orthophosphate (R02029, EC 3.1.3.27). Catalysed by phosphatidylglycerophosphatase: PUMCH_001062 (88172130).
  CDP-diacylglycerol + Phosphatidylglycerol <=> Cardiolipin. Phosphatidylglycerol + CDP-diacylglycerol <=> Cardiolipin + CMP (R02030, EC 2.7.8.41). Catalysed by cardiolipin synthase (CMP-forming): PUMCH_004779 (88175839).
  D-Glucose 6-phosphate <=> D-Glucose. ATP + D-Glucose <=> ADP + D-Glucose 6-phosphate (R00299, EC 2.7.1.1). Catalysed by hexokinase: HXK2, GLK1, HXK1.
  D-Glucose 6-phosphate <=> D-Fructose 6-phosphate (R00771, EC 5.3.1.9). Catalysed by glucose-6-phosphate isomerase: PGI1.
  D-Glucose 6-phosphate <=> 1D-myo-Inositol 3-phosphate (R07324, EC 5.5.1.4). Catalysed by myo-inositol-1-phosphate synthase: INO1 (88172085).
  D-Ornithine <=> 5-Amino-2-oxopentanoic acid. D-Ornithine + H2O + Oxygen <=> 5-Amino-2-oxopentanoic acid + Ammonia + Hydrogen peroxide (R02457, EC 1.4.3.3). Catalysed by D-amino-acid oxidase: DAO2, DAO1.
  D-Ornithine <=> D-Arginine. D-Arginine + H2O <=> D-Ornithine + Urea (R02458, EC 3.5.3.10). Catalysed by guanidinobutyrase / D-arginase: AFP99 (88171111), PUMCH_004928 (88175988).
  Glutathione <=> Cys-Gly. Glutathione + H2O <=> Cys-Gly + L-Glutamate (R00494, EC 3.4.19.13). Catalysed by gamma-glutamyltranspeptidase / glutathione hydrolase: ECM38 (88174104), CIS2 (88175234).
  Cys-Gly <=> Glycine + L-Cysteine. Cys-Gly + H2O <=> L-Cysteine + Glycine (R00899, EC 3.4.13.-). Catalysed by Cys-Gly metallodipeptidase DUG1: PUMCH_004748 (88175808).
  Glutathione <=> (5-L-Glutamyl)-L-amino acid. Glutathione + L-Amino acid <=> Cys-Gly + (5-L-Glutamyl)-L-amino acid (R01262, EC 2.3.2.2). Catalysed by gamma-glutamyltranspeptidase / glutathione hydrolase: ECM38, CIS2.
  Glutathione <=> R-S-Glutathione. RX + Glutathione <=> Halide + R-S-Glutathione (R03522, EC 2.5.1.18). Catalysed by glutathione S-transferase: URE2 (88175077).
  R-S-Glutathione <=> R-S-Cysteinylglycine. R-S-Glutathione + H2O <=> R-S-Cysteinylglycine + L-Glutamate (R03916, EC 2.3.2.2). Catalysed by gamma-glutamyltranspeptidase / glutathione hydrolase: ECM38, CIS2.
  R-S-Cysteinylglycine <=> S-Substituted L-cysteine. R-S-Cysteinylglycine + H2O <=> S-Substituted L-cysteine + Glycine (R04951, EC 3.4.13.-). Catalysed by Cys-Gly metallodipeptidase DUG1: PUMCH_004748.
  Glutathione disulfide <=> Glutathione. 2 Glutathione + NADP+ <=> Glutathione disulfide + NADPH + H+ (R00115, EC 1.8.1.7). Catalysed by glutathione reductase (NADPH): GLR1 (88172196).
  Glutathione <=> 5-Oxoproline + Cys-Gly. Glutathione <=> Cys-Gly + 5-Oxoproline (R11861, EC 4.3.2.7). Catalysed by glutathione-specific gamma-glutamylcyclotransferase: PUMCH_003992 (88175055).
  Glutathione disulfide <=> Glutathione. 2 Glutathione + ROOH <=> Glutathione disulfide + H2O + ROH (R12578, EC 1.11.1.27). Catalysed by glutaredoxin/glutathione-dependent peroxiredoxin: PRX1 (88172242), PUMCH_003714 (88174777).
  Dolichyl diphosphate <=> Dolichyl phosphate. Dolichyl diphosphate + H2O <=> Dolichyl phosphate + Orthophosphate (R01004, EC 3.6.1.43). Catalysed by dolichyldiphosphatase: CWH8 (88171532).
  P1,P3-Bis(5'-adenosyl) triphosphate <=> ADP. P1,P3-Bis(5'-adenosyl) triphosphate + H2O <=> ADP + AMP (R00187, EC 3.6.1.29). Catalysed by bis(5'-adenosyl)-triphosphatase: HNT2 (88173458).
  L-Asparagine <=> L-Aspartate. L-Asparagine + H2O <=> L-Aspartate + Ammonia (R00485, EC 3.5.1.1). Catalysed by L-asparaginase: PUMCH_004283 (88175344).
  L-Asparagine <=> L-Aspartate. ATP + L-Aspartate + L-Glutamine + H2O <=> AMP + Diphosphate + L-Asparagine + L-Glutamate (R00578, EC 6.3.5.4). Catalysed by asparagine synthase (glutamine-hydrolysing): ASN1 (88175294).
  ITP <=> IMP. ITP + H2O <=> IMP + Diphosphate (R00720, EC 3.6.1.66). Catalysed by XTP/dITP diphosphohydrolase: HAM1.
  ITP <=> IDP. ATP + IDP <=> ADP + ITP (R00722, EC 2.7.4.6). Catalysed by nucleoside-diphosphate kinase: YNK1.
  Ethanol <=> Acetaldehyde. Ethanol + NADP+ <=> Acetaldehyde + NADPH + H+ (R00746, EC 1.1.1.2). Catalysed by alcohol dehydrogenase (NADP+): PUMCH_001626.
  Ethanol <=> Acetaldehyde. Ethanol + NAD+ <=> Acetaldehyde + NADH + H+ (R00754, EC 1.1.1.1). Catalysed by S-(hydroxymethyl)glutathione dehydrogenase / alcohol dehydrogenase: FDH3; alcohol dehydrogenase, propanol-preferring: ADH2, PUMCH_002395, ADH1, PUMCH_003865, PUMCH_004406.

The pathway described above: Metabolic pathways - Australozyma saopauloensis
KEGG pathway asau01100
